A KEGG organism pathway
Organism: Yersinia enterocolitica subsp. palearctica 105.5R(r) (serotype:O:9) (Prokaryotes > Bacteria > Enterobacteria > Yersinia)
Genes are placed on KEGG's reference pathway by orthology. The organism may not use every step.

[Reaction sequence 1 (genes listed for only part of it)]
1. Triacylglycerol => 1,2-Diacyl-sn-glycerol. Triacylglycerol + H2O <=> 1,2-Diacyl-sn-glycerol + Fatty acid (R02250, EC 3.1.1.3). Catalysed by triacylglycerol lipase: YE105_C1817.
2. 1,2-Diacyl-sn-glycerol => 1-Acylglycerol. 1,2-Diacyl-sn-glycerol + H2O <=> 1-Acylglycerol + Fatty acid (R02687, EC 3.1.1.3). Catalysed by triacylglycerol lipase: YE105_C1817.
3. 1-Acylglycerol => Glycerol. Reaction R01351. No gene is listed for this step.

[Further reactions]
sn-Glycerol 3-phosphate => 1-Acyl-sn-glycerol 3-phosphate. sn-Glycerol 3-phosphate + Acyl-CoA <=> 1-Acyl-sn-glycerol 3-phosphate + CoA (R00851, EC 2.3.1.15). Catalysed by glycerol-3-phosphate O-acyltransferase: YE105_C3577.
1-Acyl-sn-glycerol 3-phosphate => Phosphatidate. Phosphatidate + CoA <=> 1-Acyl-sn-glycerol 3-phosphate + Acyl-CoA (R02241, EC 2.3.1.51). Catalysed by 1-acyl-sn-glycerol-3-phosphate acyltransferase: YE105_C3353.
Glycerol => sn-Glycerol 3-phosphate. ATP + Glycerol <=> ADP + sn-Glycerol 3-phosphate (R00847, EC 2.7.1.30). Catalysed by glycerol kinase: YE105_C0101.
Acyl phosphate + sn-Glycerol 3-phosphate => 1-Acyl-sn-glycerol 3-phosphate. Acyl phosphate + sn-Glycerol 3-phosphate <=> 1-Acyl-sn-glycerol 3-phosphate + Orthophosphate (R12241, EC 2.3.1.275). Catalysed by acyl phosphate:glycerol-3-phosphate acyltransferase: YE105_C3377.
1,2-Diacyl-sn-glycerol => Phosphatidate. ATP + 1,2-Diacyl-sn-glycerol <=> ADP + Phosphatidate (R02240, EC 2.7.1.107). Catalysed by diacylglycerol kinase (ATP): YE105_C3576.
Glycerol <=> Glycerone. Glycerol + NAD+ <=> Glycerone + NADH + H+ (R01034, EC 1.1.1.6). Catalysed by glycerol dehydrogenase: YE105_C0550.
Glycerone => Glycerone phosphate. Phosphoenolpyruvate + Glycerone <=> Pyruvate + Glycerone phosphate (R01012, EC 2.7.1.121). Catalysed by phosphoenolpyruvate---glycerone phosphotransferase subunit DhaK: YE105_C0551; phosphoenolpyruvate---glycerone phosphotransferase subunit DhaL: YE105_C0552; phosphoenolpyruvate---glycerone phosphotransferase subunit DhaM: YE105_C0553.
D-Glycerate => 2-Phospho-D-glycerate. D-Glycerate + ATP <=> 2-Phospho-D-glycerate + ADP (R08572, EC 2.7.1.165). Catalysed by glycerate 2-kinase: YE105_C0369.
Glycerol <=> D-Glyceraldehyde. Glycerol + NADP+ <=> D-Glyceraldehyde + NADPH + H+ (R01041, EC 1.1.1.2). Catalysed by alcohol dehydrogenase (NADP+): YE105_C3423.
Acyl-[acyl-carrier protein] => Acyl phosphate. Acyl-[acyl-carrier protein] + Orthophosphate <=> Acyl phosphate + Acyl-carrier protein (R12240, EC 2.3.1.274). Catalysed by phosphate acyltransferase: YE105_C2487.

The pathway described above: Glycerolipid metabolism - Yersinia enterocolitica subsp. palearctica 105.5R(r) (serotype:O:9)
KEGG pathway yep00561
Class: Metabolism > Lipid metabolism
